EMBL GEMs Corynebacterium ureicelerivorans IMMIB RIV 2301: Valine, leucine, and isoleucine metabolism
Organism: Corynebacterium ureicelerivorans IMMIB RIV 2301
14 reactions and 11 genes.
The model file names no subsystems; reactions are grouped by the subsystem or pathway that their identifiers have in BiGG, VMH, KEGG or MetaCyc, so a group may be only a fragment of its pathway.

1. Acetolactate synthase (ACLS), EC 2.2.1.6
   H+ + 2 Pyruvate -> (S)-2-Acetolactate + CO2  (cytosol)
   Genes: WP_038611213.1 and WP_038611216.1

2. Dihydroxy-acid dehydratase (2,3-dihydroxy-3-methylbutanoate) (DHAD1), EC 4.2.1.9
   (R)-2,3-Dihydroxy-3-methylbutanoate -> 3-Methyl-2-oxobutanoate + H2O  (cytosol)
   Genes: WP_084768191.1

3. 2-isopropylmalate synthase (IPPS), EC 2.3.3.13
   3-Methyl-2-oxobutanoate + Acetyl-CoA + H2O -> 3-Carboxy-3-hydroxy-4-methylpentanoate + Coenzyme A + H+  (cytosol)
   Genes: WP_038609191.1

4. 2-isopropylmalate hydratase (IPPMIb), EC 4.2.1.33
   2-Isopropylmaleate + H2O <-> 3-Carboxy-3-hydroxy-4-methylpentanoate  (cytosol)
   Genes: WP_038611280.1 and WP_038611283.1

5. Valine transaminase (VALTA), EC 2.6.1.6
   2-Oxoglutarate + L-Valine <-> 3-Methyl-2-oxobutanoate + L-Glutamate  (cytosol)
   Genes: WP_038612427.1

6. Isoleucine transaminase (ILETA), EC 2.6.1.42
   2-Oxoglutarate + L-Isoleucine <-> (S)-3-Methyl-2-oxopentanoate + L-Glutamate  (cytosol)
   Genes: WP_038612427.1

7. Leucine transaminase (LEUTA), EC 2.6.1.67
   2-Oxoglutarate + L-Leucine <-> 4-Methyl-2-oxopentanoate + L-Glutamate  (cytosol)
   Genes: WP_038612427.1

8. 3-isopropylmalate dehydrogenase (IPMD), EC 1.1.1.85
   3-Carboxy-2-hydroxy-4-methylpentanoate + Nicotinamide adenine dinucleotide -> 3-Carboxy-4-methyl-2-oxopentanoate + H+ + Nicotinamide adenine dinucleotide - reduced  (cytosol)
   Genes: WP_038611232.1

9. 2-Oxo-4-methyl-3-carboxypentanoate decarboxylation (OMCDC), EC 1.1.1.85
   3-Carboxy-4-methyl-2-oxopentanoate + H+ -> 4-Methyl-2-oxopentanoate + CO2  (cytosol)
   Genes: none (spontaneous)

10. 3-isopropylmalate dehydratase (IPPMIa), EC 4.2.1.33
   3-Carboxy-2-hydroxy-4-methylpentanoate <-> 2-Isopropylmaleate + H2O  (cytosol)
   Genes: WP_038611280.1 and WP_038611283.1

11. L-threonine deaminase (THRD_L), EC 4.3.1.19
   L-Threonine -> 2-Oxobutanoate + Ammonium  (cytosol)
   Genes: WP_038611821.1 or WP_038612300.1

12. 2-aceto-2-hydroxybutanoate synthase (ACHBS), EC 2.2.1.6
   2-Oxobutanoate + H+ + Pyruvate -> (S)-2-Aceto-2-hydroxybutanoate + CO2  (cytosol)

13. Ketol-acid reductoisomerase (2-Acetolactate) (KARA2), EC 1.1.1.86
   (S)-2-Aceto-2-hydroxybutanoate + H+ + Nicotinamide adenine dinucleotide phosphate - reduced <-> (R)-2,3-Dihydroxy-3-methylpentanoate + Nicotinamide adenine dinucleotide phosphate  (cytosol)
   Genes: WP_038611219.1

14. Dihydroxy-acid dehydratase (2,3-dihydroxy-3-methylpentanoate) (DHAD2), EC 4.2.1.9
   (R)-2,3-Dihydroxy-3-methylpentanoate -> (S)-3-Methyl-2-oxopentanoate + H2O  (cytosol)
   Genes: WP_084768191.1

Genes: WP_038611213.1, WP_038611216.1, WP_084768191.1, WP_038612427.1, WP_038611232.1, WP_038611280.1, WP_038611283.1, WP_038609191.1, WP_038611219.1, WP_038611821.1, WP_038612300.1